One subsystem of m9-EX_T4hcinnm_e:4.04Context_Model (extrevaro/e-merlin), a genome-scale metabolic model of Pseudomonas putida KT2440: 13 reactions and 18 genes.
The model file names no subsystems; reactions are grouped by the subsystem or pathway that their identifiers have in BiGG, VMH, KEGG or MetaCyc, so a group may be only a fragment of its pathway.

- Anthranilate + 5-Phospho-alpha-D-ribose 1-diphosphate → Diphosphate + N-(5-Phospho-D-ribosyl)anthranilate in the cytosol. Anthranilate phosphoribosyltransferase (EC 2.4.2.18), encoded by PP_0421.
- 1-(2-Carboxyphenylamino)-1-deoxy-D-ribulose 5-phosphate + H+ → C'-(3-Indolyl)-glycerol 3-phosphate + CO2 + H2O in the cytosol. Indole-3-glycerol-phosphate synthase (EC 4.1.1.48), encoded by PP_0422.
- C'-(3-Indolyl)-glycerol 3-phosphate → Glyceraldehyde 3-phosphate + Indole in the cytosol. Tryptophan synthase (indoleglycerol phosphate) (EC 4.1.2.8, 4.2.1.20), encoded by PP_0082 and PP_0083.
- Indole + L-Serine → H2O + L-Tryptophan in the cytosol. Tryptophan synthase (indole) (EC 4.2.1.122, 4.2.1.20), encoded by PP_0082 and PP_0083.
- 2-Oxoglutarate + L-Phenylalanine ⇌ L-Glutamate + Phenylpyruvate in the cytosol. Phenylalanine transaminase (EC 2.6.1.1, 2.6.1.5, 2.6.1.57), encoded by PP_1972 or PP_3590.
- 2-Oxoglutarate + L-Tyrosine ⇌ 3-(4-Hydroxyphenyl)pyruvate + L-Glutamate in the cytosol. Tyrosine transaminase (EC 2.6.1.1, 2.6.1.5, 2.6.1.57), encoded by PP_1972 or PP_3590.
- 3-Dehydroshikimate + H+ + Nicotinamide adenine dinucleotide phosphate - reduced ⇌ Nicotinamide adenine dinucleotide phosphate + Shikimate in the cytosol. Shikimate dehydrogenase (EC 1.1.1.25, 1.1.1.282), encoded by PP_0074 or PP_2406 or PP_3002 or PP_3768.
- ATP C10H12N5O13P3 + Shikimate → ADP C10H12N5O10P2 + H+ + Shikimate 5-phosphate in the cytosol. Shikimate kinase (EC 2.7.1.71), encoded by PP_5079.
- 5-O-(1-Carboxyvinyl)-3-phosphoshikimate → Chorismate + Phosphate in the cytosol. Chorismate synthase (EC 4.2.3.5), encoded by PP_1830.
- Chorismate → Prephenate in the cytosol. Chorismate mutase (EC 5.4.99.5), encoded by PP_1769.
- Nicotinamide adenine dinucleotide + Prephenate → 3-(4-Hydroxyphenyl)pyruvate + CO2 + Nicotinamide adenine dinucleotide - reduced in the cytosol. Prephenate dehydrogenase (EC 1.3.1.12), encoded by PP_1770.
- D-Erythrose 4-phosphate + H2O + Phosphoenolpyruvate → 2-Dehydro-3-deoxy-D-arabino-heptonate 7-phosphate + Phosphate in the cytosol. 3-deoxy-D-arabino-heptulosonate 7-phosphate synthetase (EC 2.5.1.54), encoded by PP_1866 or PP_2324 or PP_3080.
- 2-Dehydro-3-deoxy-D-arabino-heptonate 7-phosphate → 3-Dehydroquinate + Phosphate in the cytosol. 3-dehydroquinate synthase (EC 4.2.3.4), encoded by PP_5078.

Subsystem: Tyrosine, Tryptophan, and Phenylalanine Metabolism